Metabolic pathways - Rickettsia endosymbiont of Culicoides impunctatus (part 2 of 2)
KEGG pathway rem01100
Organism: Rickettsia endosymbiont of Culicoides impunctatus (Prokaryotes > Bacteria > Alphaproteobacteria > Rickettsia)
Projected from a reference pathway through KEGG orthologs, so not all of it need apply to this organism.
Only part of this genome's gene assignments is listed here.

Pimeloyl-ACP biosynthesis, BioC-BioH pathway, malonyl-ACP => pimeloyl-ACP (module M00572, partly present):
7) 3-Ketopimeloyl-[acp] methyl ester <=> 3-Hydroxypimeloyl-[acp] methyl ester. 3-Ketopimeloyl-[acp] methyl ester + NADPH + H+ <=> 3-Hydroxypimeloyl-[acp] methyl ester + NADP+ (R10120, EC 1.1.1.100). Catalysed by 3-oxoacyl-[acyl-carrier protein] reductase: fabG.
8) 3-Hydroxypimeloyl-[acp] methyl ester <=> Enoylpimeloyl-[acp] methyl ester. 3-Hydroxypimeloyl-[acp] methyl ester <=> Enoylpimeloyl-[acp] methyl ester + H2O (R10121, EC 4.2.1.59). Catalysed by 3-hydroxyacyl-[acyl-carrier-protein] dehydratase: fabZ.
9) Enoylpimeloyl-[acp] methyl ester <=> Pimeloyl-[acyl-carrier protein] methyl ester. Reaction R10122.
10) Pimeloyl-[acyl-carrier protein] methyl ester <=> Pimeloyl-[acyl-carrier protein]. Reaction R09725.

Ubiquinone biosynthesis, O2-independent, prokaryotes, chorismate (+ polyprenyl-PP) => ubiquinol (module M00989, partly present):
1) Chorismate <=> 4-Hydroxybenzoate. Reaction R01302.
2) 4-Hydroxybenzoate + all-trans-Polyprenyl diphosphate <=> 4-Hydroxy-3-polyprenylbenzoate. all-trans-Polyprenyl diphosphate + 4-Hydroxybenzoate <=> 4-Hydroxy-3-polyprenylbenzoate + Diphosphate (R05000, EC 2.5.1.39). Catalysed by 4-hydroxybenzoate polyprenyltransferase: ubiA (LF885_04410).
3) 4-Hydroxy-3-polyprenylbenzoate <=> 2-Polyprenylphenol. 2-Polyprenylphenol + CO2 <=> 4-Hydroxy-3-polyprenylbenzoate (R04985, EC 4.1.1.98). Catalysed by 4-hydroxy-3-polyprenylbenzoate decarboxylase: LF885_02590.
4) 2-Polyprenylphenol <=> 2-Polyprenyl-6-hydroxyphenol. Reaction R13439.
5) 2-Polyprenyl-6-hydroxyphenol <=> 2-Polyprenyl-6-methoxyphenol. 2-Polyprenyl-6-hydroxyphenol + S-Adenosyl-L-methionine <=> 2-Polyprenyl-6-methoxyphenol + S-Adenosyl-L-homocysteine (R08769, EC 2.1.1.222). Catalysed by 2-polyprenyl-6-hydroxyphenyl methylase / 3-demethylubiquinone-9 3-methyltransferase: ubiG (LF885_02350).
6) 2-Polyprenyl-6-methoxyphenol <=> 2-Methoxy-6-all-trans-polyprenyl-1,4-benzoquinol. Reaction R13440.
7) 2-Methoxy-6-all-trans-polyprenyl-1,4-benzoquinol <=> 5-Methoxy-2-methyl-3-(all-trans-polyprenyl)benzene-1,4-diol. S-Adenosyl-L-methionine + 2-Methoxy-6-all-trans-polyprenyl-1,4-benzoquinol <=> S-Adenosyl-L-homocysteine + 5-Methoxy-2-methyl-3-(all-trans-polyprenyl)benzene-1,4-diol (R09737, EC 2.1.1.201). Catalysed by demethylmenaquinone methyltransferase / 2-methoxy-6-polyprenyl-1,4-benzoquinol methylase: ubiE (LF885_04665).
8) 5-Methoxy-2-methyl-3-(all-trans-polyprenyl)benzene-1,4-diol <=> 3-Demethylubiquinol. Reaction R13441.
9) 3-Demethylubiquinol <=> Ubiquinol. S-Adenosyl-L-methionine + 3-Demethylubiquinol <=> S-Adenosyl-L-homocysteine + Ubiquinol (R12657, EC 2.1.1.64). Catalysed by 2-polyprenyl-6-hydroxyphenyl methylase / 3-demethylubiquinone-9 3-methyltransferase: ubiG.

Deoxyribonucleotide biosynthesis, ADP/GDP/CDP/UDP => dATP/dGTP/dCTP/dUTP (module M00053, partly present):
1) ADP <=> dADP. Reaction R02017.
2) dADP <=> dATP. ATP + dADP <=> ADP + dATP (R01137, EC 2.7.4.6). Catalysed by nucleoside-diphosphate kinase: ndk.
3) New starting compound: GDP <=> dGDP. Reaction R02019.
4) dGDP <=> dGTP. ATP + dGDP <=> ADP + dGTP (R01857, EC 2.7.4.6). Catalysed by nucleoside-diphosphate kinase: ndk.
5) New starting compound: CDP <=> dCDP. Reaction R02024.
6) dCDP <=> dCTP. ATP + dCDP <=> ADP + dCTP (R02326, EC 2.7.4.6). Catalysed by nucleoside-diphosphate kinase: ndk.
7) New starting compound: UDP <=> dUDP. Reaction R02018.
8) dUDP <=> dUTP. Reaction R02331 (ndk), as in step 2 of module M00938.

Pyrimidine ribonucleotide biosynthesis, UMP => UDP/UTP,CDP/CTP (module M00052, partly present):
1) UMP <=> UDP. ATP + UMP <=> ADP + UDP (R00158, EC 2.7.4.22). Catalysed by uridylate kinase: pyrH (LF885_03190).
2) UDP <=> UTP. ATP + UDP <=> ADP + UTP (R00156, EC 2.7.4.6). Catalysed by nucleoside-diphosphate kinase: ndk.
3) UTP <=> CTP. Reaction R00571 or R00573.
4) CTP <=> CDP. ATP + CDP <=> ADP + CTP (R00570, EC 2.7.4.6). Catalysed by nucleoside-diphosphate kinase: ndk.

Adenine ribonucleotide biosynthesis, IMP => ADP,ATP (module M00049, partly present):
1) IMP <=> N6-(1,2-Dicarboxyethyl)-AMP. Reaction R01135.
2) N6-(1,2-Dicarboxyethyl)-AMP <=> AMP. Reaction R01083.
3) AMP <=> ADP. ATP + AMP <=> 2 ADP (R00127, EC 2.7.4.3). Catalysed by adenylate kinase: LF885_05620.
4) ADP <=> ATP. ATP + NDP <=> ADP + Nucleoside triphosphate (R00331, EC 2.7.4.6). Catalysed by nucleoside-diphosphate kinase: ndk.

Guanine ribonucleotide biosynthesis, IMP => GDP,GTP (module M00050, partly present):
1) IMP <=> Xanthosine 5'-phosphate. Reaction R01130.
2) Xanthosine 5'-phosphate <=> GMP. Reaction R01230 or R01231.
3) GMP <=> GDP. ATP + GMP <=> ADP + GDP (R00332, EC 2.7.4.8). Catalysed by guanylate kinase: gmk (LF885_03620).
4) GDP <=> GTP. ATP + GDP <=> ADP + GTP (R00330, EC 2.7.4.6). Catalysed by nucleoside-diphosphate kinase: ndk.

Further reactions:
Propanoyl-CoA <=> (S)-Methylmalonyl-CoA. ATP + Propanoyl-CoA + HCO3- <=> ADP + Orthophosphate + (S)-Methylmalonyl-CoA (R01859, EC 6.4.1.3). Catalysed by propionyl-CoA carboxylase beta subunit: LF885_00190.
Malonyl-CoA + Acyl-carrier protein <=> Malonyl-[acyl-carrier protein]. Malonyl-CoA + Acyl-carrier protein <=> CoA + Malonyl-[acyl-carrier protein] (R01626, EC 2.3.1.39). Catalysed by [acyl-carrier-protein] S-malonyltransferase: fabD (LF885_03425).
L-Methionine <=> S-Adenosyl-L-methionine. Orthophosphate + Diphosphate + S-Adenosyl-L-methionine <=> ATP + L-Methionine + H2O (R00177, EC 2.5.1.6). Catalysed by S-adenosylmethionine synthetase: metK (LF885_05430).
5'-Methylthioadenosine <=> S-Methyl-5-thio-D-ribose 1-phosphate. 5'-Methylthioadenosine + Orthophosphate <=> Adenine + S-Methyl-5-thio-D-ribose 1-phosphate (R01402, EC 2.4.2.28). Catalysed by purine-nucleoside/S-methyl-5'-thioadenosine phosphorylase / adenosine deaminase: pgeF (LF885_01565).
1-(5-Phospho-D-ribosyl)-5-amino-4-imidazolecarboxylate <=> 1-(5'-Phosphoribosyl)-5-amino-4-(N-succinocarboxamide)-imidazole. ATP + 1-(5-Phospho-D-ribosyl)-5-amino-4-imidazolecarboxylate + L-Aspartate <=> ADP + Orthophosphate + 1-(5'-Phosphoribosyl)-5-amino-4-(N-succinocarboxamide)-imidazole (R04591, EC 6.3.2.6). Catalysed by phosphoribosylaminoimidazole-succinocarboxamide synthase: LF885_03540.
Isopentenyl diphosphate <=> Dimethylallyl diphosphate (R01123, EC 5.3.3.2). Catalysed by isopentenyl-diphosphate Delta-isomerase: idi (LF885_06550).
3-Methyl-2-oxobutanoic acid <=> L-Valine. L-Valine + 2-Oxoglutarate <=> 3-Methyl-2-oxobutanoic acid + L-Glutamate (R01214, EC 2.6.1.42). Catalysed by branched-chain amino acid aminotransferase: LF885_00415.
(S)-3-Methyl-2-oxopentanoic acid <=> L-Isoleucine. L-Isoleucine + 2-Oxoglutarate <=> (S)-3-Methyl-2-oxopentanoic acid + L-Glutamate (R02199, EC 2.6.1.42). Catalysed by branched-chain amino acid aminotransferase: LF885_00415.
Glycine <=> Ammonia. Glycine + Tetrahydrofolate + NAD+ <=> 5,10-Methylenetetrahydrofolate + Ammonia + CO2 + NADH + H+ (R01221, EC 1.4.1.27). Catalysed by dihydrolipoyl dehydrogenase: lpdA.
Guanosine <=> alpha-D-Ribose 1-phosphate. Guanosine + Orthophosphate <=> Guanine + alpha-D-Ribose 1-phosphate (R02147, EC 2.4.2.1). Catalysed by purine-nucleoside/S-methyl-5'-thioadenosine phosphorylase / adenosine deaminase: pgeF.
Demethylmenaquinol <=> Menaquinol. Demethylmenaquinol + S-Adenosyl-L-methionine <=> Menaquinol + S-Adenosyl-L-homocysteine (R09736, EC 2.1.1.163). Catalysed by demethylmenaquinone methyltransferase / 2-methoxy-6-polyprenyl-1,4-benzoquinol methylase: ubiE.
Coproporphyrin III <=> Fe-coproporphyrin III. Fe-coproporphyrin III + 2 H+ <=> Coproporphyrin III + Fe2+ (R11329, EC 4.99.1.9). Catalysed by protoporphyrin/coproporphyrin ferrochelatase: hemH.
(Z)-But-2-ene-1,2,3-tricarboxylate <=> (2S,3R)-3-Hydroxybutane-1,2,3-tricarboxylate. (2S,3R)-3-Hydroxybutane-1,2,3-tricarboxylate <=> (Z)-But-2-ene-1,2,3-tricarboxylate + H2O (R04425, EC 4.2.1.99). Catalysed by aconitate hydratase A / 2-methylisocitrate dehydratase: acnA.
L-Leucine <=> 4-Methyl-2-oxopentanoate. L-Leucine + 2-Oxoglutarate <=> 4-Methyl-2-oxopentanoate + L-Glutamate (R01090, EC 2.6.1.42). Catalysed by branched-chain amino acid aminotransferase: LF885_00415.
Glycine <=> 5-Aminolevulinate. Succinyl-CoA + Glycine <=> 5-Aminolevulinate + CoA + CO2 (R00830, EC 2.3.1.37). Catalysed by 5-aminolevulinate synthase: hemA (LF885_06255).
Anthraniloyl-CoA <=> 2-Methylquinolin-4-ol. Anthraniloyl-CoA + 2 Malonyl-CoA <=> 2-Methylquinolin-4-ol + 3 CO2 + 3 CoA (R12049, EC 2.3.1.-). Catalysed by acyl carrier protein: acpP (LF885_03495).
Adenosine <=> Inosine. Adenosine + H2O <=> Inosine + Ammonia (R01560, EC 3.5.4.4). Catalysed by adenosine deaminase: LF885_02065; purine-nucleoside/S-methyl-5'-thioadenosine phosphorylase / adenosine deaminase: pgeF.
Inosine <=> Hypoxanthine. Inosine + Orthophosphate <=> Hypoxanthine + alpha-D-Ribose 1-phosphate (R01863, EC 2.4.2.1). Catalysed by purine-nucleoside/S-methyl-5'-thioadenosine phosphorylase / adenosine deaminase: pgeF.
UDP-N-acetyl-alpha-D-glucosamine <=> UDP-N-acetyl-3-(1-carboxyvinyl)-D-glucosamine. Phosphoenolpyruvate + UDP-N-acetyl-alpha-D-glucosamine <=> UDP-N-acetyl-3-(1-carboxyvinyl)-D-glucosamine + Orthophosphate (R00660, EC 2.5.1.7). Catalysed by UDP-N-acetylglucosamine 1-carboxyvinyltransferase: murA (LF885_02490).
UDP-N-acetyl-3-(1-carboxyvinyl)-D-glucosamine <=> UDP-N-acetylmuramate. UDP-N-acetylmuramate + NAD+ <=> UDP-N-acetyl-3-(1-carboxyvinyl)-D-glucosamine + NADH + H+ (R03191, EC 1.3.1.98). Catalysed by UDP-N-acetylmuramate dehydrogenase: murB (LF885_05175).
UDP-N-acetyl-3-(1-carboxyvinyl)-D-glucosamine <=> UDP-N-acetylmuramate. UDP-N-acetylmuramate + NADP+ <=> UDP-N-acetyl-3-(1-carboxyvinyl)-D-glucosamine + NADPH + H+ (R03192, EC 1.3.1.98). Catalysed by UDP-N-acetylmuramate dehydrogenase: murB.
(2R)-3-Sulfolactate <=> 3-Sulfopyruvate. (2R)-3-Sulfolactate + NAD+ <=> 3-Sulfopyruvate + NADH + H+ (R07136, EC 1.1.1.37). Catalysed by malate dehydrogenase: mdh.
Dephospho-CoA <=> CoA. ATP + Dephospho-CoA <=> ADP + CoA (R00130, EC 2.7.1.24). Catalysed by dephospho-CoA kinase: coaE (LF885_03255).
D-Arabinose 5-phosphate <=> 3-Deoxy-D-manno-octulosonate 8-phosphate. 3-Deoxy-D-manno-octulosonate 8-phosphate + Orthophosphate <=> Phosphoenolpyruvate + D-Arabinose 5-phosphate + H2O (R03254, EC 2.5.1.55). Catalysed by 2-dehydro-3-deoxyphosphooctonate aldolase (KDO 8-P synthase): kdsA (LF885_05705).
Dihydrolipoylprotein <=> Lipoylprotein. Dihydrolipoylprotein + NAD+ <=> Lipoylprotein + NADH + H+ (R03815, EC 1.8.1.4). Catalysed by dihydrolipoyl dehydrogenase: lpdA.
Ubiquinone + NADH + H+ => Ubiquinol + NAD+. Ubiquinone + NADH + H+ + 4 H+ <=> Ubiquinol + NAD+ + 4 H+ (R11945, EC 7.1.1.2). Catalysed by NADH-quinone oxidoreductase subunit E: nuoE (LF885_01115); NADH-quinone oxidoreductase subunit F: nuoF (LF885_00950); NADH-quinone oxidoreductase subunit G: nuoG (LF885_02110); NADH-quinone oxidoreductase subunit H: nuoH (LF885_02105); NADH-quinone oxidoreductase subunit I: nuoI (LF885_02090); NADH-quinone oxidoreductase subunit K: nuoK (LF885_02080); NADH-quinone oxidoreductase subunit L: nuoL (LF885_02075); NADH-quinone oxidoreductase subunit M: LF885_03170; NADH-quinone oxidoreductase subunit N: nuoN (LF885_02240).
2-Oxoadipate <=> Glutaryl-CoA. 2-Oxoadipate + CoA + NAD+ <=> Glutaryl-CoA + CO2 + NADH + H+ (R01933, EC 1.2.1.-). Catalysed by dihydrolipoyl dehydrogenase: lpdA; 2-oxoglutarate dehydrogenase E2 component (dihydrolipoamide succinyltransferase): odhB.
Malonyl-[acyl-carrier protein] + Hexadecanoyl-[acp] <=> 3-Oxostearoyl-[acp]. Hexadecanoyl-[acp] + Malonyl-[acyl-carrier protein] <=> 3-Oxostearoyl-[acp] + Acyl-carrier protein + CO2 (R07762, EC 2.3.1.179). Catalysed by 3-oxoacyl-[acyl-carrier-protein] synthase II: fabF.
3-Oxostearoyl-[acp] <=> (3R)-3-Hydroxyoctadecanoyl-[acyl-carrier protein]. 3-Oxostearoyl-[acp] + NADPH + H+ <=> (3R)-3-Hydroxyoctadecanoyl-[acyl-carrier protein] + NADP+ (R07763, EC 1.1.1.100). Catalysed by 3-oxoacyl-[acyl-carrier protein] reductase: fabG.
(3R)-3-Hydroxyoctadecanoyl-[acyl-carrier protein] <=> (2E)-Octadecenoyl-[acp]. (3R)-3-Hydroxyoctadecanoyl-[acyl-carrier protein] <=> (2E)-Octadecenoyl-[acp] + H2O (R07764, EC 2.3.1.-, 4.2.1.-). Catalysed by 3-hydroxyacyl-[acyl-carrier-protein] dehydratase: fabZ.
CoA <=> Acyl-carrier protein. CoA + Apo-[acyl-carrier protein] <=> Adenosine 3',5'-bisphosphate + Acyl-carrier protein (R01625, EC 2.7.8.7). Catalysed by holo-[acyl-carrier protein] synthase: acpS (LF885_04650).
alpha-D-Ribose 1,2-cyclic phosphate 5-phosphate <=> D-Ribose 1,5-bisphosphate. alpha-D-Ribose 1,2-cyclic phosphate 5-phosphate + H2O <=> D-Ribose 1,5-bisphosphate (R10205, EC 3.1.4.55). Catalysed by phosphoribosyl 1,2-cyclic phosphate phosphodiesterase: LF885_06235.
Pyruvate <=> Acetyl-CoA. Pyruvate + CoA + NAD+ <=> Acetyl-CoA + CO2 + NADH + H+ (R00209, EC 1.2.1.104). Catalysed by pyruvate dehydrogenase E1 component subunit alpha: pdhA (LF885_00090); dihydrolipoyl dehydrogenase: lpdA; pyruvate dehydrogenase E2 component (dihydrolipoyllysine-residue acetyltransferase): LF885_03715.
2-Oxoglutarate <=> Succinyl-CoA. 2-Oxoglutarate + CoA + NAD+ <=> Succinyl-CoA + CO2 + NADH + H+ (R08549, EC 1.2.1.105). Catalysed by dihydrolipoyl dehydrogenase: lpdA; 2-oxoglutarate dehydrogenase E2 component (dihydrolipoamide succinyltransferase): odhB.
Itaconate <=> Itaconyl-CoA. ATP + Itaconate + CoA <=> ADP + Orthophosphate + Itaconyl-CoA (R02404, EC 6.2.1.5). Catalysed by succinyl-CoA synthetase alpha subunit: sucD; succinyl-CoA synthetase beta subunit: sucC.
Tetrahydrofolate <=> 10-Formyltetrahydrofolate. L-Methionyl-tRNA + 10-Formyltetrahydrofolate <=> Tetrahydrofolate + N-Formylmethionyl-tRNA (R03940, EC 2.1.2.9). Catalysed by methionyl-tRNA formyltransferase: fmt (LF885_03555).
Adenosine <=> Adenine. Adenosine + Orthophosphate <=> Adenine + alpha-D-Ribose 1-phosphate (R01561, EC 2.4.2.1). Catalysed by purine-nucleoside/S-methyl-5'-thioadenosine phosphorylase / adenosine deaminase: pgeF.
dADP <=> dAMP. ATP + dAMP <=> ADP + dADP (R01547, EC 2.7.4.3). Catalysed by adenylate kinase: LF885_05620.
Deoxyadenosine <=> Deoxyinosine. Deoxyadenosine + H2O <=> Deoxyinosine + Ammonia (R02556, EC 3.5.4.4). Catalysed by adenosine deaminase: LF885_02065.
Dimethylallyl diphosphate <=> tRNA containing 6-isopentenyladenosine. Dimethylallyl diphosphate + tRNA adenine <=> Diphosphate + tRNA containing 6-isopentenyladenosine (R01122, EC 2.5.1.75). Catalysed by tRNA dimethylallyltransferase: miaA (LF885_03660).
CDP <=> CMP. ATP + CMP <=> ADP + CDP (R00512, EC 2.7.4.25). Catalysed by CMP/dCMP kinase: cmk (LF885_00660).
dCTP <=> dUTP. dCTP + H2O <=> dUTP + Ammonia (R02325, EC 3.5.4.13). Catalysed by dCTP deaminase: dcd (LF885_04550).
dUDP <=> dUMP. ATP + dUMP <=> ADP + dUDP (R02098, EC 2.7.4.9). Catalysed by dTMP kinase: tmk.
Uroporphyrinogen I <=> Coproporphyrinogen I. Uroporphyrinogen I <=> Coproporphyrinogen I + 4 CO2 (R04972, EC 4.1.1.37). Catalysed by uroporphyrinogen decarboxylase: hemE.
Heme <=> Heme O. Heme + H2O + trans,trans-Farnesyl diphosphate <=> Heme O + Diphosphate (R07411, EC 2.5.1.141). Catalysed by heme o synthase: cyoE (LF885_06700).
Thiamin diphosphate <=> Thiamin triphosphate. Thiamin diphosphate + ADP <=> Thiamin triphosphate + AMP (R11319, EC 2.7.4.3). Catalysed by adenylate kinase: LF885_05620.
2-Polyprenyl-6-methoxy-1,4-benzoquinone <=> 2-Polyprenyl-3-methyl-6-methoxy-1,4-benzoquinone. 2-Polyprenyl-6-methoxy-1,4-benzoquinone + S-Adenosyl-L-methionine <=> 2-Polyprenyl-3-methyl-6-methoxy-1,4-benzoquinone + S-Adenosyl-L-homocysteine (R08774). Catalysed by demethylmenaquinone methyltransferase / 2-methoxy-6-polyprenyl-1,4-benzoquinol methylase: ubiE.
Links Ubiquinol and Ubiquinone. 2 Ubiquinol + Oxygen + 4 H+ <=> 2 Ubiquinone + 2 H2O + 4 H+ (R11325, EC 7.1.1.7). Catalysed by cytochrome bd ubiquinol oxidase subunit I: LF885_01965; cytochrome bd ubiquinol oxidase subunit II: cydB (LF885_01960).
meso-2,6-Diaminoheptanedioate <=> UDP-N-acetylmuramoyl-L-alanyl-gamma-D-glutamyl-meso-2,6-diaminopimelate. ATP + UDP-N-acetylmuramoyl-L-alanyl-D-glutamate + meso-2,6-Diaminoheptanedioate <=> ADP + Orthophosphate + UDP-N-acetylmuramoyl-L-alanyl-gamma-D-glutamyl-meso-2,6-diaminopimelate (R02788, EC 6.3.2.13). Catalysed by UDP-N-acetylmuramoyl-L-alanyl-D-glutamate--2,6-diaminopimelate ligase: LF885_06340.
UDP-N-acetylmuramoyl-L-alanyl-D-glutamyl-6-carboxy-L-lysyl-D-alanyl-D-alanine <=> Undecaprenyl-diphospho-N-acetylmuramoyl-L-alanyl-D-glutamyl-meso-2,6-diaminopimeloyl-D-alanyl-D-alanine. UDP-N-acetylmuramoyl-L-alanyl-D-glutamyl-6-carboxy-L-lysyl-D-alanyl-D-alanine + di-trans,poly-cis-Undecaprenyl phosphate <=> UMP + Undecaprenyl-diphospho-N-acetylmuramoyl-L-alanyl-D-glutamyl-meso-2,6-diaminopimeloyl-D-alanyl-D-alanine (R05630, EC 2.7.8.13). Catalysed by phospho-N-acetylmuramoyl-pentapeptide-transferase: mraY (LF885_06330).
Undecaprenyl-diphospho-N-acetylmuramoyl-L-alanyl-D-glutamyl-meso-2,6-diaminopimeloyl-D-alanyl-D-alanine <=> Undecaprenyl-diphospho-N-acetylmuramoyl-(N-acetylglucosamine)-L-alanyl-D-glutamyl-meso-2,6-diaminopimeloyl-D-alanyl-D-alanine. Undecaprenyl-diphospho-N-acetylmuramoyl-L-alanyl-D-glutamyl-meso-2,6-diaminopimeloyl-D-alanyl-D-alanine + UDP-N-acetyl-alpha-D-glucosamine <=> Undecaprenyl-diphospho-N-acetylmuramoyl-(N-acetylglucosamine)-L-alanyl-D-glutamyl-meso-2,6-diaminopimeloyl-D-alanyl-D-alanine + UDP (R05032, EC 2.4.1.227). Catalysed by UDP-N-acetylglucosamine--N-acetylmuramyl-(pentapeptide) pyrophosphoryl-undecaprenol N-acetylglucosamine transferase: murG (LF885_01025).
Nicotinate D-ribonucleotide <=> Deamino-NAD+. Deamino-NAD+ + H2O <=> AMP + Nicotinate D-ribonucleotide (R03004, EC 3.6.1.22). Catalysed by NAD+ diphosphatase: nudC (LF885_05030).
dGDP <=> dGMP. ATP + dGMP <=> ADP + dGDP (R02090, EC 2.7.4.8). Catalysed by guanylate kinase: gmk.
dCDP <=> dCMP. ATP + dCMP <=> ADP + dCDP (R01665, EC 2.7.4.25). Catalysed by CMP/dCMP kinase: cmk.
L-Alanine <=> D-Alanine (R00401, EC 5.1.1.1). Catalysed by alanine racemase: LF885_06605.
3'-Phosphoadenylyl sulfate <=> Adenylyl sulfate. 3'-Phosphoadenylyl sulfate + H2O <=> Adenylyl sulfate + Orthophosphate (R00508, EC 3.1.3.7). Catalysed by 3'(2'), 5'-bisphosphate nucleotidase: LF885_06655.
CDP-diacylglycerol <=> Phosphatidylglycerophosphate. CDP-diacylglycerol + sn-Glycerol 3-phosphate <=> CMP + Phosphatidylglycerophosphate (R01801, EC 2.7.8.5). Catalysed by CDP-diacylglycerol---glycerol-3-phosphate 3-phosphatidyltransferase: pgsA (LF885_05075).
D-Glucose 6-phosphate <=> D-Fructose 6-phosphate (R00771, EC 5.3.1.9). Catalysed by glucose-6-phosphate isomerase: LF885_03320.
ITP <=> IDP. ATP + IDP <=> ADP + ITP (R00722, EC 2.7.4.6). Catalysed by nucleoside-diphosphate kinase: ndk.
Nicotinamide D-ribonucleotide <=> NAD+. NAD+ + H2O <=> AMP + Nicotinamide D-ribonucleotide (R00103, EC 3.6.1.22). Catalysed by NAD+ diphosphatase: nudC.
beta-D-Fructose 6-phosphate <=> alpha-D-Glucose 6-phosphate. alpha-D-Glucose 6-phosphate <=> beta-D-Fructose 6-phosphate (R02740, EC 5.3.1.9). Catalysed by glucose-6-phosphate isomerase: LF885_03320.
3-Oxoacyl-[acyl-carrier protein] <=> (3R)-3-Hydroxyacyl-[acyl-carrier protein]. (3R)-3-Hydroxyacyl-[acyl-carrier protein] + NADP+ <=> 3-Oxoacyl-[acyl-carrier protein] + NADPH + H+ (R02767, EC 1.1.1.100). Catalysed by 3-oxoacyl-[acyl-carrier protein] reductase: fabG.
(3R)-3-Hydroxyacyl-[acyl-carrier protein] <=> trans-2,3-Dehydroacyl-[acyl-carrier protein]. (3R)-3-Hydroxyacyl-[acyl-carrier protein] <=> trans-2,3-Dehydroacyl-[acyl-carrier protein] + H2O (R10208, EC 4.2.1.59). Catalysed by 3-hydroxyacyl-[acyl-carrier-protein] dehydratase: fabZ.
UDP-N-acetylmuramoyl-L-alanine <=> UDP-N-acetylmuramoyl-L-alanyl-D-glutamate. ATP + UDP-N-acetylmuramoyl-L-alanine + D-Glutamate <=> ADP + Orthophosphate + UDP-N-acetylmuramoyl-L-alanyl-D-glutamate (R02783, EC 6.3.2.9). Catalysed by UDP-N-acetylmuramoylalanine--D-glutamate ligase: murD (LF885_01035).
UDPMurNAc(oyl-L-Ala-D-gamma-Glu-L-Lys-D-Ala-D-Ala) <=> MurAc(oyl-L-Ala-D-gamma-Glu-L-Lys-D-Ala-D-Ala)-diphospho-undecaprenol. UDPMurNAc(oyl-L-Ala-D-gamma-Glu-L-Lys-D-Ala-D-Ala) + di-trans,poly-cis-Undecaprenyl phosphate <=> UMP + MurAc(oyl-L-Ala-D-gamma-Glu-L-Lys-D-Ala-D-Ala)-diphospho-undecaprenol (R05629, EC 2.7.8.13). Catalysed by phospho-N-acetylmuramoyl-pentapeptide-transferase: mraY.
MurAc(oyl-L-Ala-D-gamma-Glu-L-Lys-D-Ala-D-Ala)-diphospho-undecaprenol <=> Undecaprenyl-diphospho-N-acetylmuramoyl-(N-acetylglucosamine)-L-alanyl-gamma-D-glutamyl-L-lysyl-D-alanyl-D-alanine. MurAc(oyl-L-Ala-D-gamma-Glu-L-Lys-D-Ala-D-Ala)-diphospho-undecaprenol + UDP-N-acetyl-alpha-D-glucosamine <=> Undecaprenyl-diphospho-N-acetylmuramoyl-(N-acetylglucosamine)-L-alanyl-gamma-D-glutamyl-L-lysyl-D-alanyl-D-alanine + UDP (R05662, EC 2.4.1.227). Catalysed by UDP-N-acetylglucosamine--N-acetylmuramyl-(pentapeptide) pyrophosphoryl-undecaprenol N-acetylglucosamine transferase: murG.
UDP-N-acetylmuramoyl-L-alanine <=> UDP-N-acetylmuramate. ATP + UDP-N-acetylmuramate + L-Alanine <=> ADP + Orthophosphate + UDP-N-acetylmuramoyl-L-alanine (R03193, EC 6.3.2.8). Catalysed by UDP-N-acetylmuramate--alanine ligase: murC (LF885_05180).
D-Allose 6-phosphate <=> D-Allulose 6-phosphate (R09030, EC 5.3.1.6). Catalysed by ribose 5-phosphate isomerase B: rpiB.
Glutaminyl-tRNA <=> L-Glutamyl-tRNA(Gln). Glutaminyl-tRNA + L-Glutamate + Orthophosphate + ADP <=> L-Glutamyl-tRNA(Gln) + L-Glutamine + ATP + H2O (R03905, EC 6.3.5.7). Catalysed by aspartyl-tRNA(Asn)/glutamyl-tRNA(Gln) amidotransferase subunit A: gatA (LF885_03175); aspartyl-tRNA(Asn)/glutamyl-tRNA(Gln) amidotransferase subunit B: gatB (LF885_00110); aspartyl-tRNA(Asn)/glutamyl-tRNA(Gln) amidotransferase subunit C: gatC (LF885_03180).
L-Selenomethionine <=> Selenomethionyl-tRNA(Met). ATP + L-Selenomethionine + tRNA(Met) <=> AMP + Diphosphate + Selenomethionyl-tRNA(Met) (R04773, EC 6.1.1.10). Catalysed by methionyl-tRNA synthetase: metG (LF885_04280).
(S)-2-Aminobutanoate <=> 2-Oxobutanoate. (S)-2-Aminobutanoate + 2-Oxoglutarate <=> 2-Oxobutanoate + L-Glutamate (R10991, EC 2.6.1.42). Catalysed by branched-chain amino acid aminotransferase: LF885_00415.
Acyl-[acyl-carrier protein] + Malonyl-[acyl-carrier protein] <=> 3-Oxoacyl-[acyl-carrier protein] + CO2 + Acyl-carrier protein (R02768, EC 2.3.1.179). Catalysed by 3-oxoacyl-[acyl-carrier-protein] synthase II: fabF.

Other genes on the map:
petA (LF885_01815): ubiquinol-cytochrome c reductase iron-sulfur subunit [K00411; EC 7.1.1.8]
LF885_01825: cytochrome c1 [K00413]
atpA (LF885_00705): F-type H+/Na+-transporting ATPase subunit alpha [K02111; EC 7.1.2.2, 7.2.2.1]
atpD (LF885_00715): F-type H+/Na+-transporting ATPase subunit beta [K02112; EC 7.1.2.2, 7.2.2.1]
atpC (LF885_00720): F-type H+-transporting ATPase subunit epsilon [K02114]
atpG (LF885_00710): F-type H+-transporting ATPase subunit gamma [K02115]
ctaD (LF885_07110): cytochrome c oxidase subunit I [K02274; EC 7.1.1.9]
coxB (LF885_07125): cytochrome c oxidase subunit II [K02275; EC 7.1.1.9]
mrdA (LF885_05815): penicillin-binding protein 2 [K05515; EC 3.4.16.4]

Modules complete in this genome:
Succinate dehydrogenase, prokaryotes (M00149)
Citrate cycle, first carbon oxidation, oxaloacetate => 2-oxoglutarate (M00010)
Citrate cycle, second carbon oxidation, 2-oxoglutarate => oxaloacetate (M00011)
Pentose phosphate pathway, non-oxidative phase, fructose-6P => ribose-5P (M00007)
Cytochrome bc1 complex respiratory unit (M00151)
Cytochrome c oxidase, prokaryotes (M00155)
F-type ATPase, prokaryotes and chloroplasts (M00157)
Fatty acid biosynthesis, elongation (M00083)
CAM (Crassulacean acid metabolism), light (M00169)
Lipoic acid biosynthesis, plants and bacteria, octanoyl-ACP => dihydrolipoyl-E2/H (M00881)
Pyrimidine deoxyribonucleotide biosynthesis, UDP => dTTP (M00938)
PreQ1 biosynthesis, GTP => 7-Aminomethyl-7-deazaguanine (M00988)
